One subsystem of 1261070.4 (emmamglass/bacterialvaginosis_interactions), a genome-scale metabolic model of Gardnerella vaginalis JCP8481B: 11 reactions and 17 genes.
The model file names no subsystems; reactions are grouped by the subsystem or pathway that their identifiers have in BiGG, VMH, KEGG or MetaCyc, so a group may be only a fragment of its pathway.
The model names genes by KEGG entries, such as gva:HMPREF0424_0465. These are probably homologs, not this organism's own genes.

1. Aspartate Racemase, EC 5.1.1.13
   L-Aspartate <=> D-Aspartate  (cytosol)
   Genes: gva:HMPREF0424_0465

2. ARGSS, EC 6.3.4.5
   Citrulline + ATP + L-Aspartate => PPi + AMP + 2 H+ + L-Argininosuccinate  (cytosol)
   Genes: gvh:HMPREF9231_0963

3. 2-(Nomega-L-arginino)succinate arginine-lyase (fumarate-forming), EC 4.3.2.1
   L-Argininosuccinate <=> L-Arginine + Fumarate  (cytosol)
   Genes: gva:HMPREF0424_0675 or cbol:CGC65_22565

4. GLUN, EC 3.5.1.2, 3.5.1.38, 6.3.5.4
   H2O + L-Glutamine => NH3 + L-Glutamate  (cytosol)
   Genes: gva:HMPREF0424_0918 or gva:HMPREF0424_0917 or ome:OLMES_5582 or haxi:HAALTHF_04080n

5. ALT, EC 2.6.1.2
   2-Oxoglutarate + L-Alanine <=> Pyruvate + L-Glutamate  (cytosol)
   Genes: gva:HMPREF0424_0819 or gva:HMPREF0424_1311

6. 2-oxoglutarate-glutamate aminotransferase, EC 2.6.1.1
   2-Oxoglutarate + L-Aspartate <=> Oxaloacetate + L-Glutamate  (cytosol)
   Genes: gva:HMPREF0424_1220

7. Glucosamine--Fructose-6-Phosphate Aminotransferase (Isomerizing), EC 2.6.1.16
   L-Glutamine + D-fructose-6-phosphate <=> L-Glutamate + D-Glucosamine phosphate  (cytosol)
   Genes: gva:HMPREF0424_1065

8. Glutamate-Ammonia Ligase, EC 6.3.1.2
   ATP + NH3 + L-Glutamate => ADP + Phosphate + L-Glutamine + H+  (cytosol)
   Genes: gva:HMPREF0424_1140 or gva:HMPREF0424_1112

9. AS, EC 6.3.5.4
   L-Aspartate + H2O + ATP + L-Glutamine => L-Asparagine + PPi + AMP + L-Glutamate + 2 H+  (cytosol)
   Genes: gva:HMPREF0424_0474

10. GOGAT, EC 1.4.1.13
   NADP + 2 L-Glutamate <=> NADPH + 2-Oxoglutarate + L-Glutamine + H+  (cytosol)
   Genes: mcg:GL4_3123 or dms:E8L03_11935

11. Glutamate Dehydrogenase 2, EC 1.4.1.3, 1.4.1.4
   H2O + NADP + L-Glutamate <=> NADPH + NH3 + 2-Oxoglutarate + H+  (cytosol)
   Genes: mcg:GL4_3123 or dms:E8L03_11935

Subsystem: Alanine, aspartate and glutamate metabolism